Glycine, serine and threonine metabolism in Pseudomonas stutzeri RCH2
Subsystem of Path2Models BMID000000142772, a genome-scale metabolic model of Pseudomonas stutzeri RCH2. It holds 29 reactions and 32 genes.
The model assigns no subsystems; reactions are grouped by the KEGG pathway of their KEGG reaction, so a group may be only a fragment of its pathway. Arrows are two-way because the pipeline did not curate directions.

- 2-oxoglutarate + ectoine zwitterion + dioxygen <-> 5-hydroxyectoine + CO(2) + succinate(2-) in the intracellular. R08050 (EC 1.14.11.-), encoded by Psest_4093. KEGG R08050.
- CO(2) + S(8)-aminomethyldihydrolipoylprotein <-> glycine + lipoylprotein in the intracellular. glycine:lipoylprotein oxidoreductase (decarboxylating and acceptor-aminomethylating) (EC 1.4.4.2), encoded by Psest_0183. KEGG R03425.
- glycine + acetaldehyde <-> L-allothreonine zwitterion in the intracellular. L-Allothreonine acetaldehyde-lyase (EC 4.1.2.48, 4.1.2.49, 4.1.2.5), encoded by Psest_2990. KEGG R06171.
- (6R)-5,10-methylenetetrahydrofolate + H2O + glycine <-> L-serine + (6S)-5,6,7,8-tetrahydrofolate in the intracellular. 5,10-Methylenetetrahydrofolate:glycine hydroxymethyltransferase (EC 2.1.2.1), encoded by Psest_3404 or Psest_0181. KEGG R00945.
- H2O + O-phospho-L-serine <-> L-serine + phosphate in the intracellular. O-phospho-L-serine phosphohydrolase (EC 3.1.3.2, 3.1.3.26, 3.1.3.3, 3.1.3.8), encoded by Psest_0489 or Psest_2327. KEGG R00582.
- NH4(+) + pyruvate <-> L-serine in the intracellular. L-serine ammonia-lyase (EC 4.2.1.13, 4.3.1.15, 4.3.1.17, 4.3.1.19), encoded by Psest_0784 or Psest_3866. KEGG R00220.
- H(+) + CMP + 3-sn-phosphatidyl-L-serine <-> a CDP-diacylglycerol + L-serine in the intracellular. CDP-diacylglycerol:L-serine 3-phosphatidyltransferase (EC 2.7.8.8), encoded by Psest_1039. KEGG R01800.
- H2O + D-glyceraldehyde 3-phosphate + L-tryptophan zwitterion <-> L-serine + (1S,2R)-1-C-(indol-3-yl)glycerol 3-phosphate(2-) in the intracellular. L-serine hydro-lyase [adding 1-C-(indol-3-yl)glycerol 3-phosphate; L-tryptophan and glyceraldehyde-3-phosphate-forming] (EC 4.2.1.20), encoded by Psest_0062 or Psest_0063 or Psest_2636. KEGG R02722.
- L-serine + glyoxylate <-> glycine + 3-hydroxypyruvate in the intracellular. L-Serine:glyoxylate aminotransferase (EC 2.6.1.45), encoded by Psest_3404. KEGG R00588.
- glycine + acetaldehyde <-> L-threonine zwitterion in the intracellular. L-threonine acetaldehyde-lyase (glycine-forming) (EC 4.1.2.48, 4.1.2.5), encoded by Psest_2990. KEGG R00751.
- NH4(+) + 2-oxobutanoate <-> L-threonine zwitterion in the intracellular. L-threonine ammonia-lyase (2-oxobutanoate-forming) (EC 4.3.1.19), encoded by Psest_3866. KEGG R00996.
- O-phosphonato-L-homoserine(2-) + H2O <-> L-threonine zwitterion + phosphate in the intracellular. O-phospho-L-homoserine phosphate-lyase (adding water;L-threonine-forming) (EC 4.2.3.1, 4.2.99.2), encoded by Psest_3125. KEGG R01466.
- H(+) + NADH(2-) + 3-hydroxypyruvate <-> D-glycerate + NAD(+) in the intracellular. D-Glycerate:NAD+ 2-oxidoreductase (EC 1.1.1.26, 1.1.1.29, 1.1.1.79, 1.1.1.81), encoded by Psest_1178 or Psest_2788. KEGG R01388.
- H(+) + 3-hydroxypyruvate + NADPH <-> D-glycerate + NADP(+) in the intracellular. D-Glycerate:NADP+ 2-oxidoreductase (EC 1.1.1.79, 1.1.1.81, 1.1.1.92), encoded by Psest_1178 or Psest_2788. KEGG R01392.
- H(+) + 4-phosphonato-L-aspartic acid(2-) + NADPH <-> L-aspartate 4-semialdehyde + NADP(+) + phosphate in the intracellular. L-Aspartate-4-semialdehyde:NADP+ oxidoreductase (phosphorylating) (EC 1.2.1.11), encoded by Psest_2588. KEGG R02291.
- 2-oxoglutarate + L-2,4-diazaniumylbutyrate <-> L-aspartate 4-semialdehyde + L-glutamate in the intracellular. L-2,4-diaminobutyrate:2-oxoglutarate 4-aminotransferase (EC 2.6.1.-, 2.6.1.76), encoded by Psest_4091. KEGG R06977.
- H(+) + NADH(2-) + L-aspartate 4-semialdehyde <-> L-homoserine zwitterion + NAD(+) in the intracellular. L-Homoserine:NAD+ oxidoreductase (EC 1.1.1.3), encoded by Psest_3126. KEGG R01773.
- H(+) + O-phosphonato-L-homoserine(2-) + ADP <-> ATP + L-homoserine zwitterion in the intracellular. ATP:L-homoserine O-phosphotransferase (EC 2.7.1.39), encoded by Psest_2327 or Psest_4221. KEGG R01771.
- H(+) + L-aspartate 4-semialdehyde + NADPH <-> L-homoserine zwitterion + NADP(+) in the intracellular. L-homoserine:NADP+ oxidoreductase (EC 1.1.1.3), encoded by Psest_3126. KEGG R01775.
- H(+) + NADH(2-) + 3-phospho-hydroxypyruvate <-> 3-phospho-D-glycerate + NAD(+) in the intracellular. 3-Phospho-D-glycerate:NAD+ 2-oxidoreductase (EC 1.1.1.95), encoded by Psest_3873. KEGG R01513.
- 3-phospho-D-glycerate <-> 2-phospho-D-glycerate in the intracellular. 2-Phospho-D-glycerate 2,3-phosphomutase (EC 5.4.2.1, 5.4.2.4), encoded by Psest_0162. KEGG R01518.
- H(+) + NADH(2-) + lipoylprotein <-> dihydrolipoylprotein + NAD(+) in the intracellular. dihydrolipoylprotein:NAD+ oxidoreductase (EC 1.8.1.4), encoded by Psest_2492. KEGG R03815.
- NH4(+) + dihydrolipoylprotein + (6R)-5,10-methylenetetrahydrofolate <-> (6S)-5,6,7,8-tetrahydrofolate + S(8)-aminomethyldihydrolipoylprotein in the intracellular. S-aminomethyldihydrolipoylprotein:(6S)-tetrahydrofolate aminomethyltransferase (ammonia-forming) (EC 2.1.2.10), encoded by Psest_0181 or Psest_3404. KEGG R04125.
- 2-oxoglutarate + O-phospho-L-serine <-> 3-phospho-hydroxypyruvate + L-glutamate in the intracellular. 3-Phosphoserine:2-oxoglutarate aminotransferase (EC 2.6.1.52), encoded by Psest_1983 or Psest_2281. KEGG R04173.
- H(+) + L-2,4-diazaniumylbutyrate <-> CO(2) + propane-1,3-diamine in the intracellular. L-2,4-diaminobutanoate carboxy-lyase (EC 4.1.1.86), encoded by Psest_0649. KEGG R07650.
- H2O + ectoine zwitterion <-> N(4)-acetyl-L-2,4-diaminobutyric acid zwitterion in the intracellular. Ectoine hydro-lyase (EC 4.2.1.108), encoded by Psest_4092. KEGG R06979.
- H(+) + CoA + N(4)-acetyl-L-2,4-diaminobutyric acid zwitterion <-> acetyl-CoA(4-) + L-2,4-diazaniumylbutyrate in the intracellular. L-2,4-diaminobutyrate acetyltransferase (EC 2.3.1.178), encoded by Psest_4090. KEGG R06978.
- ATP + L-aspartate(1-) <-> 4-phosphonato-L-aspartic acid(2-) + ADP in the intracellular. ATP:L-aspartate 4-phosphotransferase (EC 2.7.2.4), encoded by Psest_2988 or Psest_4094. KEGG R00480.
- homocysteine zwitterion + betaine <-> N,N-dimethylglycine zwitterion + L-methionine zwitterion in the intracellular. Trimethylaminoacetate:L-homosysteine S-methyltransferase (EC 2.1.1.5), encoded by Psest_1452 or Psest_2102. KEGG R02821.

Genes: Psest_0162, Psest_4093, Psest_4092, Psest_4090, Psest_4091, Psest_3873, Psest_2990, Psest_2988, Psest_4094, Psest_1983, Psest_2281, Psest_0489, Psest_2327, Psest_3404, Psest_0181, Psest_3866, Psest_3125, Psest_2588, Psest_0784, Psest_4221, Psest_0183, Psest_3126, Psest_1178, Psest_2788, Psest_2492, Psest_1039, Psest_0062, Psest_0063, Psest_2636, Psest_0649, Psest_1452, Psest_2102